AGORA2 Bifidobacterium breve HPH0326: Phenylalanine metabolism
Organism: Bifidobacterium breve HPH0326
11 reactions and 16 genes.

reaction | equation | compartment | EC | gene rule | PMID
DDPA: 3-deoxy-D-arabino-heptulosonate 7-phosphate synthetase | D-Erythrose 4-phosphate + H2O + Phosphoenolpyruvate => 2-Dehydro-3-deoxy-D-arabino-heptonate 7-phosphate + phosphate | cytosol | 4.1.2.15 | 6666666.58908.peg.1190 or 6666666.58908.peg.1189 | -
DHQS: 3-dehydroquinate synthase | 2-Dehydro-3-deoxy-D-arabino-heptonate 7-phosphate => 3-Dehydroquinate + phosphate | cytosol | 4.2.3.4 | 6666666.58908.peg.1912 | -
DHQTi: 3-dehydroquinate dehydratase, irreversible | 3-Dehydroquinate => 3-Dehydroshikimate + H2O | cytosol | 4.2.1.10 | 6666666.58908.peg.1911 | -
SHK3Dr: shikimate dehydrogenase | 3-Dehydroshikimate + H+ + NADPH <=> NADP+ + Shikimate | cytosol | 1.1.1.25 | 6666666.58908.peg.1822 | -
SHKK: shikimate kinase | ATP + Shikimate => ADP + H+ + Shikimate 5-phosphate | cytosol | 2.7.1.71 | 1203540.3.1915_1.peg | -
PSCVT: 3-phosphoshikimate 1-carboxyvinyltransferase | Phosphoenolpyruvate + Shikimate 5-phosphate <=> 5-O-(1-Carboxyvinyl)-3-phosphoshikimate + phosphate | cytosol | 2.5.1.19 | 1203540.3.2041.peg | -
CHORS: chorismate synthase | 5-O-(1-Carboxyvinyl)-3-phosphoshikimate => chorismate + phosphate | cytosol | 4.2.3.5 | 1203540.3.1916_9.peg | -
CHORM: chorismate mutase | chorismate => Prephenate | cytosol | 5.4.99.5 | 1203540.3.338_10.peg | -
LARGNAT: L-arogenate:2-oxoglutarate aminotransferase | L-Arogenate + Oxaloacetate <=> L-aspartate + Prephenate | cytosol | 2.6.1.57 | 1203540.3.1238_21.peg or 1203540.3.1376_20.peg or 1203540.3.1829_21_16.peg or 1203540.3.1829_21_16.peg or 1203540.3.634_21.peg or 1203540.3.830_21.peg or 1203540.3.942_21.peg | -
PPNDH: prephenate dehydratase | H+ + Prephenate => CO2 + H2O + keto-phenylpyruvate | cytosol | 4.2.1.51 | 1203540.3.1452_13.peg | -
PHETA1: Phenylalanine Transaminase | 2-Oxoglutarate + L-phenylalanine <=> L-glutamate + keto-phenylpyruvate | cytosol | 2.6.1.1, 2.6.1.42, 2.6.1.5, 2.6.1.57, 2.6.1.58, 2.6.1.9 | 1203540.3.1238_21.peg or 1203540.3.1376_20.peg or 1203540.3.1829_21_16.peg or 1203540.3.1829_21_16.peg or 1203540.3.634_21.peg or 1203540.3.830_21.peg or 1203540.3.942_21.peg | -